One subsystem of model_aferrooxidans_new (ruirnunes/MicrobialCommunity), a genome-scale metabolic model of an organism or community that the file does not name: 8 reactions and 18 genes.

- Indole-3-acetaldehyde + H2O + NAD+ ⇌ H+ + NADH + Indole-3-acetate in the inside. Indole-3-acetaldehyde + NAD+ + H2O <=> Indole-3-acetate + NADH + H+ (EC 1.2.1.3), encoded by ACU53234. KEGG R02678.
- H2O + NAD+ + 5-Hydroxyindoleacetaldehyde ⇌ 5-Hydroxyindoleacetate + H+ + NADH in the inside. 5-Hydroxyindoleacetaldehyde + NAD+ + H2O <=> 5-Hydroxyindoleacetate + H+ + NADH (EC 1.2.1.3), encoded by ACU53234. KEGG R04903.
- H2O + Oxygen + 5-Hydroxyindoleacetaldehyde ⇌ 5-Hydroxyindoleacetate + Hydrogen peroxide in the inside. 5-Hydroxyindoleacetaldehyde + Oxygen + H2O <=> 5-Hydroxyindoleacetate + Hydrogen peroxide (EC 1.2.3.1), encoded by ACU54507. KEGG R04904.
- NAD+ + (S)-3-Hydroxybutanoyl-CoA ⇌ H+ + Acetoacetyl-CoA + NADH in the inside. (S)-3-Hydroxybutanoyl-CoA + NAD+ <=> Acetoacetyl-CoA + NADH + H+ (EC 1.1.1.35), encoded by ACU53665. KEGG R01975.
- 2 Acetyl-CoA ⇌ Acetoacetyl-CoA + CoA in the inside. 2 Acetyl-CoA <=> CoA + Acetoacetyl-CoA (EC 2.3.1.9, 2.3.1.16), encoded by ACU53056 or ACU53077 or ACU53230 or ACU54296. KEGG R00238.
- (S)-3-Hydroxybutanoyl-CoA ⇌ H2O + Crotonoyl-CoA in the inside. (S)-3-Hydroxybutanoyl-CoA <=> Crotonoyl-CoA + H2O (EC 4.2.1.17), encoded by ACU53541 or ACU54300 or ACU54299. KEGG R03026.
- NAD+ + 2-Oxoadipate + CoA ⇌ H+ + NADH + Glutaryl-CoA + CO2 in the inside. 2-Oxoadipate + CoA + NAD+ <=> Glutaryl-CoA + CO2 + NADH + H+ (EC 1.2.4.2, 2.3.1.61, 1.8.1.4), encoded by ACU53262 or ACU53667 or ACU53772 or ACU53771 or ACU53668 or ACU54911 or ACU54648. KEGG R01933.
- 4 Oxygen + 2 3-Hydroxyanthranilate ⇌ 2 H+ + 2 Superoxide + Cinnavalininate + 2 Hydrogen peroxide in the inside. 2 3-Hydroxyanthranilate + 4 Oxygen <=> Cinnavalininate + 2 Superoxide + 2 Hydrogen peroxide + 2 H+ (EC 1.11.1.21, 1.11.1.6), encoded by ACU53264. KEGG R02670.

Genes: ACU53234, ACU53665, ACU53541, ACU54300, ACU54299, ACU53056, ACU53077, ACU53230, ACU54296, ACU53262, ACU53667, ACU53772, ACU53771, ACU53668, ACU54911, ACU54648, ACU53264, ACU54507

Subsystem: Tryptophan metabolism